# Sulfur cycle - Galleria mellonella (greater wax moth)
KEGG pathway gmw01320
Organism: Galleria mellonella (greater wax moth) (Eukaryotes > Animals > Insects > Lepidoptera)
Derived from the reference map by orthology, which does not show that the pathway is active here.
Only part of this genome's gene assignments is listed here.
Class: Pathway map

Reactions
* Sulfate => Adenylyl sulfate. ATP + Sulfate <=> Diphosphate + Adenylyl sulfate (R00529, EC 2.7.7.4). Catalysed by 3'-phosphoadenosine 5'-phosphosulfate synthase: Papss (113511921).
* Adenylyl sulfate => 3'-Phosphoadenylyl sulfate. ATP + Adenylyl sulfate <=> ADP + 3'-Phosphoadenylyl sulfate (R00509, EC 2.7.1.25). Catalysed by 3'-phosphoadenosine 5'-phosphosulfate synthase: Papss.
* Hydrogen sulfide => L-Cysteine. O-Acetyl-L-serine + Hydrogen sulfide <=> L-Cysteine + Acetate (R00897, EC 2.5.1.47). Catalysed by cysteine synthase: 113521228.
